One subsystem of 2807625.3 (emmamglass/PATHGENN), a genome-scale metabolic model of Staphylococcus sp. SM3655: 3 reactions and 5 genes.
The model file names no subsystems; reactions are grouped by the subsystem or pathway that their identifiers have in BiGG, VMH, KEGG or MetaCyc, so a group may be only a fragment of its pathway.
Identifiers like sac:SACOL2533 are KEGG genes, often of other species, which seem to stand in for this genome's matching genes.

reaction | equation | compartment | EC | gene rule | PMID
rxn03704 | 3-Vinylcatechol + O2 -> 2-Hydroxy-6-oxoocta-2,4,7-trienoate + H+ | cytosol | 1.13.11.2 | sac:SACOL2533 or sac:SACOL1207 | -
Acrylamidase | Acrylamide + H2O -> Acrylate + NH3 | cytosol | 3.5.1.4 | vei:Veis_0353 or lagg:B0E33_10030 | -
rxn03798 | Acetate + Lactoyl-CoA <-> Acetyl-CoA + L-Lactate | cytosol | 2.8.3.1 | suv:SAVC_00915 | -

Subsystem: Styrene degradation